AGORA2 Bifidobacterium longum DJO10A: Transport, extracellular (part 1 of 3)
Organism: Bifidobacterium longum DJO10A
491 reactions and 72 genes.

1. S-Propane-1,2-diol facilitated transport
   (S)-propane-1,2-diol [extracellular space] <=> (S)-propane-1,2-diol [cytosol]

2. Glucuronate transport in via proton symport (in),1-hydroxy S-ibuprofen-glucuronide
   1-hydroxy S-ibuprofen-glucuronide [extracellular space] + H+ [extracellular space] => 1-hydroxy S-ibuprofen-glucuronide [cytosol] + H+ [cytosol]

3. beta-glucuronidase reaction product export,1-hydroxy S-ibuprofen
   1-hydroxy S-ibuprofen [cytosol] => 1-hydroxy S-ibuprofen [extracellular space]

4. Glucuronate transport in via proton symport 1-OH-midazolam-glucuronide
   1-OH-midazolam-glucuronide [extracellular space] + H+ [extracellular space] => 1-OH-midazolam-glucuronide [cytosol] + H+ [cytosol]

5. beta-glucuronidase reaction product export 1-OH-midazolam
   1-OH-midazolam [cytosol] => 1-OH-midazolam [extracellular space]

6. Glucuronate transport in via proton symport 2-hydroxy-atorvastatin-acyl-glucuronide
   2-hydroxy-atorvastatin-acyl-glucuronide [extracellular space] + H+ [extracellular space] => 2-hydroxy-atorvastatin-acyl-glucuronide [cytosol] + H+ [cytosol]

7. beta-glucuronidase reaction product export 2-hydroxy-atorvastatin-acid / ortho-hydroxy-atorvastatin acid
   2-hydroxy-atorvastatin-acid / ortho-hydroxy-atorvastatin acid [cytosol] => 2-hydroxy-atorvastatin-acid / ortho-hydroxy-atorvastatin acid [extracellular space]

8. Glucuronate transport in via proton symport 2-hydroxy-atorvastatin-lactone-glucuronide
   2-hydroxy-atorvastatin-lactone-glucuronide [extracellular space] + H+ [extracellular space] => 2-hydroxy-atorvastatin-lactone-glucuronide [cytosol] + H+ [cytosol]

9. beta-glucuronidase reaction product export 2-hydroxy-atorvastatin-lactone / ortho-hydroxy-atorvastatin lactone
   2-hydroxy-atorvastatin-lactone / ortho-hydroxy-atorvastatin lactone [cytosol] => 2-hydroxy-atorvastatin-lactone / ortho-hydroxy-atorvastatin lactone [extracellular space]

10. Glucuronate transport in via proton symport (in),2-hydroxy S-ibuprofen-glucuronide
   2-hydroxy S-ibuprofen-glucuronide [extracellular space] + H+ [extracellular space] => 2-hydroxy S-ibuprofen-glucuronide [cytosol] + H+ [cytosol]

11. beta-glucuronidase reaction product export,2-hydroxy-S-ibuprofen
   2-hydroxy-S-ibuprofen [cytosol] => 2-hydroxy-S-ibuprofen [extracellular space]

12. Glucuronate transport in via proton symport 2-Hydroxy Carbamazepine Glucuronide
   2-Hydroxy Carbamazepine Glucuronide [extracellular space] + H+ [extracellular space] => 2-Hydroxy Carbamazepine Glucuronide [cytosol] + H+ [cytosol]

13. beta-glucuronidase reaction product export 2-Hydroxycarbamazepine
   2-Hydroxycarbamazepine [cytosol] => 2-Hydroxycarbamazepine [extracellular space]

14. Glucuronate transport in via proton symport 2-Hydroxymetronidazole Glucuronide
   2-Hydroxymetronidazole Glucuronide [extracellular space] + H+ [extracellular space] => 2-Hydroxymetronidazole Glucuronide [cytosol] + H+ [cytosol]

15. beta-glucuronidase reaction product export 2-Hydroxymetronidazole
   2-Hydroxymetronidazole [cytosol] => 2-Hydroxymetronidazole [extracellular space]

16. Glucuronate transport in via proton symport (in),3-hydroxy S-ibuprofen-glucuronide
   3-hydroxy S-ibuprofen-glucuronide [extracellular space] + H+ [extracellular space] => 3-hydroxy S-ibuprofen-glucuronide [cytosol] + H+ [cytosol]

17. beta-glucuronidase reaction product export,3-hydroxy S-ibuprofen
   3-hydroxy S-ibuprofen [cytosol] => 3-hydroxy S-ibuprofen [extracellular space]

18. beta-glucuronidase reaction product export 3-methoxy-acetaminophen
   3-methoxy-acetaminophen [cytosol] => 3-methoxy-acetaminophen [extracellular space]

19. Glucuronate transport in via proton symport 3-Hydroxy Carbamazepine Glucuronide
   3-Hydroxy Carbamazepine Glucuronide [extracellular space] + H+ [extracellular space] => 3-Hydroxy Carbamazepine Glucuronide [cytosol] + H+ [cytosol]

20. beta-glucuronidase reaction product export 3-Hydroxycarbamazepine
   3-Hydroxycarbamazepine [cytosol] => 3-Hydroxycarbamazepine [extracellular space]

21. Glucuronate transport in via proton symport 3-Hydroxydesloratadine Glucuronide
   3-Hydroxydesloratadine Glucuronide [extracellular space] + H+ [extracellular space] => 3-Hydroxydesloratadine Glucuronide [cytosol] + H+ [cytosol]

22. beta-glucuronidase reaction product export 3-Hydroxydesloratadine
   3-Hydroxydesloratadine [cytosol] => 3-Hydroxydesloratadine [extracellular space]

23. Glucuronate transport in via proton symport 3-Hydroxy N-Desethylamiodarone Glucuronide (3-Hydroxy_MDEA_Glc) (M15)
   3-Hydroxy N-Desethylamiodarone Glucuronide (3-Hydroxy_MDEA_Glc) (M15) [extracellular space] + H+ [extracellular space] => 3-Hydroxy N-Desethylamiodarone Glucuronide (3-Hydroxy_MDEA_Glc) (M15) [cytosol] + H+ [cytosol]

24. beta-glucuronidase reaction product export 3-Hydroxy N-Desethylamiodarone (3-Hydroxy_MDEA) (M8)
   3-Hydroxy N-Desethylamiodarone (3-Hydroxy_MDEA) (M8) [cytosol] => 3-Hydroxy N-Desethylamiodarone (3-Hydroxy_MDEA) (M8) [extracellular space]

25. Glucuronate transport in via proton symport 3-Hydroxymorphinan O-Glucuronide
   3-Hydroxymorphinan O-Glucuronide [extracellular space] + H+ [extracellular space] => 3-Hydroxymorphinan O-Glucuronide [cytosol] + H+ [cytosol]

26. beta-glucuronidase reaction product export 3-Hydroxymorphinan
   3-Hydroxymorphinan [cytosol] => 3-Hydroxymorphinan [extracellular space]

27. 4-aminobenzoic acid transport via proton symport
   4-Aminobenzoate [extracellular space] + H+ [extracellular space] => 4-Aminobenzoate [cytosol] + H+ [cytosol]

28. Glucuronate transport in via proton symport 4-Dehydroxytempol 1-O-Glucuronide
   4-Dehydroxytempol 1-O-Glucuronide [extracellular space] + H+ [extracellular space] => 4-Dehydroxytempol 1-O-Glucuronide [cytosol] + H+ [cytosol]

29. beta-glucuronidase reaction product export 4-Dehydroxytempol
   4-Dehydroxytempol [cytosol] => 4-Dehydroxytempol [extracellular space]

30. Glucuronate transport in via proton symport 4-OH-midazolam-glucuronide
   4-OH-midazolam-glucuronide [extracellular space] + H+ [extracellular space] => 4-OH-midazolam-glucuronide [cytosol] + H+ [cytosol]

31. beta-glucuronidase reaction product export 4-OH-midazolam
   4-OH-midazolam [cytosol] => 4-OH-midazolam [extracellular space]

32. Glucuronate transport in via proton symport 4-Hydroxydiclofenac Glucuronide
   4-Hydroxydiclofenac Glucuronide [extracellular space] + H+ [extracellular space] => 4-Hydroxydiclofenac Glucuronide [cytosol] + H+ [cytosol]

33. beta-glucuronidase reaction product export 4-Hydroxydiclofenac
   4-Hydroxydiclofenac [cytosol] => 4-Hydroxydiclofenac [extracellular space]

34. Glucuronate transport in via proton symport 4-Hydroxybenzyl Ketoprofen Glucuronide
   4-Hydroxybenzyl Ketoprofen Glucuronide [extracellular space] + H+ [extracellular space] => 4-Hydroxybenzyl Ketoprofen Glucuronide [cytosol] + H+ [cytosol]

35. beta-glucuronidase reaction product export 4-Hydroxybenzyl Ketoprofen
   4-Hydroxybenzyl Ketoprofen [cytosol] => 4-Hydroxybenzyl Ketoprofen [extracellular space]

36. Glucuronate transport in via proton symport 4-Hydroxy Levamisole Glucuronide
   4-Hydroxy Levamisole Glucuronide [extracellular space] + H+ [extracellular space] => 4-Hydroxy Levamisole Glucuronide [cytosol] + H+ [cytosol]

37. beta-glucuronidase reaction product export 4-Hydroxy Levamisole (M1)
   4-Hydroxy Levamisole (M1) [cytosol] => 4-Hydroxy Levamisole (M1) [extracellular space]

38. Glucuronate transport in via proton symport 4-Hydroxymethamphetamine Glucuronide
   4-Hydroxymethamphetamine Glucuronide [extracellular space] + H+ [extracellular space] => 4-Hydroxymethamphetamine Glucuronide [cytosol] + H+ [cytosol]

39. beta-glucuronidase reaction product export 4-Hydroxymethamphetamine
   4-Hydroxymethamphetamine [cytosol] => 4-Hydroxymethamphetamine [extracellular space]

40. Glucuronate transport in via proton symport 4-Hydroxypropranolol Glucuronide
   4-Hydroxypropranolol Glucuronide [extracellular space] + H+ [extracellular space] => 4-Hydroxypropranolol Glucuronide [cytosol] + H+ [cytosol]

41. beta-glucuronidase reaction product export 4-Hydroxypropanolol
   4-Hydroxypropanolol [cytosol] => 4-Hydroxypropanolol [extracellular space]

42. Glucuronate transport in via proton symport 4-Hydroxy Triazolam Glucuronide
   4-Hydroxy Triazolam Glucuronide [extracellular space] + H+ [extracellular space] => 4-Hydroxy Triazolam Glucuronide [cytosol] + H+ [cytosol]

43. beta-glucuronidase reaction product export 4-Hydroxytriazolam
   4-Hydroxytriazolam [cytosol] => 4-Hydroxytriazolam [extracellular space]

44. Glucuronate transport in via proton symport 4-Hydroxyvoriconazole Glucuronide
   4-Hydroxyvoriconazole Glucuronide [extracellular space] + H+ [extracellular space] => 4-Hydroxyvoriconazole Glucuronide [cytosol] + H+ [cytosol]

45. beta-glucuronidase reaction product export 4-Hydroxyvoriconazole
   4-Hydroxyvoriconazole [cytosol] => 4-Hydroxyvoriconazole [extracellular space]

46. 5-Fluorouracil transport via Faciliated Diffusion
   5-Fluorouracil [extracellular space] <=> 5-Fluorouracil [cytosol]

47. Glucuronate transport in via proton symport 5-hydroxy-fluvastatin-glucuronide
   5-hydroxy-fluvastatin-glucuronide [extracellular space] + H+ [extracellular space] => 5-hydroxy-fluvastatin-glucuronide [cytosol] + H+ [cytosol]

48. beta-glucuronidase reaction product export 5-hydroxy-fluvastatin
   5-hydroxy-fluvastatin [cytosol] => 5-hydroxy-fluvastatin [extracellular space]

49. Glucuronate transport in via proton symport 5-Hydroxy-Sulfapyridine-O-Glucuronide
   5-Hydroxy-Sulfapyridine-O-Glucuronide [extracellular space] + H+ [extracellular space] => 5-Hydroxy-Sulfapyridine-O-Glucuronide [cytosol] + H+ [cytosol]

50. beta-glucuronidase reaction product export 5-Hydroxy-Sulfapyridine
   5-Hydroxy-Sulfapyridine [cytosol] => 5-Hydroxy-Sulfapyridine [extracellular space]

51. Glucuronate transport in via proton symport 6-beta-OH-gliclazide-glucuronide
   6-beta-OH-gliclazide-glucuronide [extracellular space] + H+ [extracellular space] => 6-beta-OH-gliclazide-glucuronide [cytosol] + H+ [cytosol]

52. beta-glucuronidase reaction product export 6-beta-OH-gliclazide
   6-beta-OH-gliclazide [cytosol] => 6-beta-OH-gliclazide [extracellular space]

53. Glucuronate transport in via proton symport 6-hydroxy-fluvastatin-glucuronide
   6-hydroxy-fluvastatin-glucuronide [extracellular space] + H+ [extracellular space] => 6-hydroxy-fluvastatin-glucuronide [cytosol] + H+ [cytosol]

54. beta-glucuronidase reaction product export 6-hydroxy-fluvastatin
   6-hydroxy-fluvastatin [cytosol] => 6-hydroxy-fluvastatin [extracellular space]

55. Glucuronate transport in via proton symport (in),7-beta-OH-gliclazide-glucuronide
   7-beta-OH-gliclazide-glucuronide [extracellular space] + H+ [extracellular space] => 7-beta-OH-gliclazide-glucuronide [cytosol] + H+ [cytosol]

56. beta-glucuronidase reaction product export,7-beta-OH-gliclazide
   7-beta-OH-gliclazide [cytosol] => 7-beta-OH-gliclazide [extracellular space]

57. Glucuronate transport in via proton symport 7-hydroxy-Efavirenz Glucuronide
   7-hydroxy-Efavirenz Glucuronide [extracellular space] + H+ [extracellular space] => 7-hydroxy-Efavirenz Glucuronide [cytosol] + H+ [cytosol]

58. beta-glucuronidase reaction product export 7-hydroxy-Efavirenz
   7-hydroxy-Efavirenz [cytosol] => 7-hydroxy-Efavirenz [extracellular space]

59. Glucuronate transport in via proton symport 8 14-Dihydroxyefavirenz Glucuronide
   8,14-Dihydroxyefavirenz Glucuronide [extracellular space] + H+ [extracellular space] => 8,14-Dihydroxyefavirenz Glucuronide [cytosol] + H+ [cytosol]

60. beta-glucuronidase reaction product export 8 14-Dihydroxyefavirenz
   8,14-Dihydroxyefavirenz [cytosol] => 8,14-Dihydroxyefavirenz [extracellular space]

61. Glucuronate transport in via proton symport 8-hydroxy-Efavirenz Glucuronide
   8-hydroxy-Efavirenz Glucuronide [extracellular space] + H+ [extracellular space] => 8-hydroxy-Efavirenz Glucuronide [cytosol] + H+ [cytosol]

62. beta-glucuronidase reaction product export 8-hydroxy-Efavirenz
   8-hydroxy-Efavirenz [cytosol] => 8-hydroxy-Efavirenz [extracellular space]

63. Transport of 4-Aminobutyrate  via Proton Symport, Reversible
   4-Aminobutanoate [extracellular space] + H+ [extracellular space] <=> 4-Aminobutanoate [cytosol] + H+ [cytosol]
   MetaNetX MNXR94994

64. Acetaldehyde Reversible Transport
   Acetaldehyde [extracellular space] <=> Acetaldehyde [cytosol]
   MetaNetX MNXR95212

65. N-Acetyl-D-glucosamine transport via PEP:Pyr PTS, EC 2.7.1.69
   N-acetyl-D-glucosamine [extracellular space] + Phosphoenolpyruvate [cytosol] => N-acetyl-D-glucosamine 6-phosphate(2-) [cytosol] + Pyruvate [cytosol]
   Genes: 6666666.58915.peg.1256
   MetaNetX MNXR81468

66. Glucuronate transport in via proton symport Acetaminophen glucuronide
   Acetaminophen glucuronide [extracellular space] + H+ [extracellular space] => Acetaminophen glucuronide [cytosol] + H+ [cytosol]

67. Glucuronate transport in via proton symport Acetaminophen Glucuronide
   Acetaminophen Glucuronide [extracellular space] + H+ [extracellular space] => Acetaminophen Glucuronide [cytosol] + H+ [cytosol]

68. beta-glucuronidase reaction product export Acetaminophen
   acetaminophen/ paracetamol [cytosol] => acetaminophen/ paracetamol [extracellular space]

69. Glucuronate transport in via proton symport Acetyl 4-Aminobenzoylglycine Glucuronide
   Acetyl 4-Aminobenzoylglycine Glucuronide [extracellular space] + H+ [extracellular space] => Acetyl 4-Aminobenzoylglycine Glucuronide [cytosol] + H+ [cytosol]

70. beta-glucuronidase reaction product export Acetyl 4-Aminobenzoylglycine
   Acetyl 4-Aminobenzoylglycine [cytosol] => Acetyl 4-Aminobenzoylglycine [extracellular space]

71. acetate transporter
   Acetate [extracellular space] <=> Acetate [cytosol]

72. adenine transport in via proton symport
   Adenine [extracellular space] + H+ [extracellular space] => Adenine [cytosol] + H+ [cytosol]

73. L-alanyl-L-aspartate transport via ABC system
   L-alanyl-L-aspartate [extracellular space] + ATP [cytosol] + H2O [cytosol] => ADP [cytosol] + L-alanyl-L-aspartate [cytosol] + H+ [cytosol] + phosphate [cytosol]
   Genes: (6666666.58915.peg.1236 or 6666666.58915.peg.595 or 6666666.58915.peg.280) or 6666666.58915.peg.953 or 6666666.58915.peg.240
   MetaNetX MNXR66728

74. L-alanyl-L-glutamine transport via ABC system
   L-alanyl-L-glutamine [extracellular space] + ATP [cytosol] + H2O [cytosol] => ADP [cytosol] + L-alanyl-L-glutamine [cytosol] + H+ [cytosol] + phosphate [cytosol]
   Genes: (6666666.58915.peg.1236 or 6666666.58915.peg.595 or 6666666.58915.peg.280) or 6666666.58915.peg.953 or 6666666.58915.peg.240
   MetaNetX MNXR66733

75. L-alanyl-L-glutamate transport via ABC system
   L-alanyl-L-glutamate [extracellular space] + ATP [cytosol] + H2O [cytosol] => ADP [cytosol] + L-alanyl-L-glutamate [cytosol] + H+ [cytosol] + phosphate [cytosol]
   Genes: (6666666.58915.peg.1236 or 6666666.58915.peg.595 or 6666666.58915.peg.280) or 6666666.58915.peg.953 or 6666666.58915.peg.240
   MetaNetX MNXR27782

76. L-alanylglycine transport via ABC system
   L-alanylglycine [extracellular space] + ATP [cytosol] + H2O [cytosol] => ADP [cytosol] + L-alanylglycine [cytosol] + H+ [cytosol] + phosphate [cytosol]
   Genes: (6666666.58915.peg.1236 or 6666666.58915.peg.595 or 6666666.58915.peg.280) or 6666666.58915.peg.953 or 6666666.58915.peg.240
   MetaNetX MNXR66734

77. L-alanyl-L-histidine transport via ABC system
   L-alanyl-L-histidine [extracellular space] + ATP [cytosol] + H2O [cytosol] => ADP [cytosol] + L-alanyl-L-histidine [cytosol] + H+ [cytosol] + phosphate [cytosol]
   Genes: (6666666.58915.peg.1236 or 6666666.58915.peg.595 or 6666666.58915.peg.280) or 6666666.58915.peg.953 or 6666666.58915.peg.240
   MetaNetX MNXR66735

78. L-alanyl-L-leucine transport via ABC system
   L-alanyl-L-leucine [extracellular space] + ATP [cytosol] + H2O [cytosol] => ADP [cytosol] + L-alanyl-L-leucine [cytosol] + H+ [cytosol] + phosphate [cytosol]
   Genes: (6666666.58915.peg.1236 or 6666666.58915.peg.595 or 6666666.58915.peg.280) or 6666666.58915.peg.953 or 6666666.58915.peg.240
   MetaNetX MNXR66736

79. L-alanyl-L-threonine transport via ABC system
   L-alanyl-L-threonine [extracellular space] + ATP [cytosol] + H2O [cytosol] => ADP [cytosol] + L-alanyl-L-threonine [cytosol] + H+ [cytosol] + phosphate [cytosol]
   Genes: (6666666.58915.peg.1236 or 6666666.58915.peg.595 or 6666666.58915.peg.280) or 6666666.58915.peg.953 or 6666666.58915.peg.240
   MetaNetX MNXR79909

80. L-Alanine Reversible Transport via Proton Symport
   L-alanine [extracellular space] + H+ [extracellular space] <=> L-alanine [cytosol] + H+ [cytosol]
   MetaNetX MNXR95704

81. Glucuronate transport in via proton symport 4-Hydroxyalprazolam Glucuronide
   4-Hydroxyalprazolam Glucuronide [extracellular space] + H+ [extracellular space] => 4-Hydroxyalprazolam Glucuronide [cytosol] + H+ [cytosol]

82. beta-glucuronidase reaction product export 4-Hydroxyalprazolam
   4-Hydroxyalprazolam [cytosol] => 4-Hydroxyalprazolam [extracellular space]

83. Glucuronate transport in via proton symport Alpha-Hydroxyalprazolam Glucuronide
   Alpha-Hydroxyalprazolam Glucuronide [extracellular space] + H+ [extracellular space] => Alpha-Hydroxyalprazolam Glucuronide [cytosol] + H+ [cytosol]

84. beta-glucuronidase reaction product export Alpha-Hydroxyalprazolam
   Alpha-Hydroxyalprazolam [cytosol] => Alpha-Hydroxyalprazolam [extracellular space]

85. Glucuronate transport in via proton symport Desmethylalfentanil Glucuronide (AM14 Glucuronide)
   Desmethylalfentanil Glucuronide (AM14 Glucuronide) [extracellular space] + H+ [extracellular space] => Desmethylalfentanil Glucuronide (AM14 Glucuronide) [cytosol] + H+ [cytosol]

86. beta-glucuronidase reaction product export Desmethylalfentanil (AM14)
   Desmethylalfentanil (AM14) [cytosol] => Desmethylalfentanil (AM14) [extracellular space]

87. beta-glucuronidase reaction product export AM1c (cyclosporine)
   AM1c (cyclosporine) [cytosol] => AM1c (cyclosporine) [extracellular space]

88. Glucuronate transport in via proton symport AM1c-glucuronide (cyclosporine)
   AM1c-glucuronide (cyclosporine) [extracellular space] + H+ [extracellular space] => AM1c-glucuronide (cyclosporine) [cytosol] + H+ [cytosol]

89. Glucuronate transport in via proton symport N-(4-Hydroxyphenyl)Propanamide Glucuronide (AM5 Glucuronide)
   N-(4-Hydroxyphenyl)Propanamide Glucuronide (AM5 Glucuronide) [extracellular space] + H+ [extracellular space] => N-(4-Hydroxyphenyl)Propanamide Glucuronide (AM5 Glucuronide) [cytosol] + H+ [cytosol]

90. beta-glucuronidase reaction product export N-(4-Hydroxyphenyl)Propanamide (AM5)
   N-(4-Hydroxyphenyl)Propanamide (AM5) [cytosol] => N-(4-Hydroxyphenyl)Propanamide (AM5) [extracellular space]

91. Glucuronate transport in via proton symport Desmethylnoralfentanil Glucuronide (AM6 Glucuronide)
   Desmethylnoralfentanil Glucuronide (AM6 Glucuronide) [extracellular space] + H+ [extracellular space] => Desmethylnoralfentanil Glucuronide (AM6 Glucuronide) [cytosol] + H+ [cytosol]

92. beta-glucuronidase reaction product export Desmethylnoralfentanil (AM6)
   Desmethylnoralfentanil (AM6) [cytosol] => Desmethylnoralfentanil (AM6) [extracellular space]

93. Glucuronate transport in via proton symport Carboxylamiodarone Glucuronide (M19)
   Carboxylamiodarone Glucuronide (M19) [extracellular space] + H+ [extracellular space] => Carboxylamiodarone Glucuronide (M19) [cytosol] + H+ [cytosol]

94. beta-glucuronidase reaction product export Carboxylamiodarone (M12)
   Carboxylamiodarone (M12) [cytosol] => Carboxylamiodarone (M12) [extracellular space]

95. Glucuronate transport in via proton symport Amiodarone Glucuronide (M16)
   Amiodarone Glucuronide (M16) [extracellular space] + H+ [extracellular space] => Amiodarone Glucuronide (M16) [cytosol] + H+ [cytosol]

96. beta-glucuronidase reaction product export Amiodarone
   Amiodarone [cytosol] => Amiodarone [extracellular space]

97. Glucuronate transport in via proton symport Amantadine M6 Glucuronide
   Amantadine M6 Glucuronide [extracellular space] + H+ [extracellular space] => Amantadine M6 Glucuronide [cytosol] + H+ [cytosol]

98. beta-glucuronidase reaction product export Oxidation Product Of M3 M6
   Oxidation Product Of M3 M6 [cytosol] => Oxidation Product Of M3 M6 [extracellular space]

99. Glucuronate transport in via proton symport 4-Aminobenzoylglycine Glucuronide
   4-Aminobenzoylglycine Glucuronide [extracellular space] + H+ [extracellular space] => 4-Aminobenzoylglycine Glucuronide [cytosol] + H+ [cytosol]

100. beta-glucuronidase reaction product export 4-Aminobenzoylglycine
   4-Aminobenzoylglycine [cytosol] => 4-Aminobenzoylglycine [extracellular space]

101. arbutin transport via PEP:Pyr PTS
   Arbutin [extracellular space] + Phosphoenolpyruvate [cytosol] => Arbutin 6-phosphate [cytosol] + Pyruvate [cytosol]
   Genes: 6666666.58915.peg.1817 and 6666666.58915.peg.1256 and 6666666.58915.peg.1817 and 6666666.58915.peg.1817
   MetaNetX MNXR27756

102. L-arabinose transport via ABC system, EC 3.6.3.17
   L-arabinose [extracellular space] + ATP [cytosol] + H2O [cytosol] => ADP [cytosol] + L-arabinose [cytosol] + H+ [cytosol] + phosphate [cytosol]
   Genes: 6666666.58915.peg.1919 or 6666666.58915.peg.1918 or 6666666.58915.peg.1917 or ((6666666.58915.peg.1556 or 6666666.58915.peg.1534) and (6666666.58915.peg.1553 or 6666666.58915.peg.1532 or 6666666.58915.peg.1539 or 6666666.58915.peg.1537) and (6666666.58915.peg.1533 or 6666666.58915.peg.1555 or 6666666.58915.peg.1541 or 6666666.58915.peg.1932))
   MetaNetX MNXR774

103. L-arabinose transport via proton symport
   L-arabinose [extracellular space] + H+ [extracellular space] <=> L-arabinose [cytosol] + H+ [cytosol]
   Genes: 6666666.58915.peg.1048
   MetaNetX MNXR775

104. L-asparagine reversible transport via proton symport
   L-asparagine [extracellular space] + H+ [extracellular space] <=> L-asparagine [cytosol] + H+ [cytosol]
   MetaNetX MNXR849

105. L-aspartate reversible transport via proton symport
   L-aspartate [extracellular space] + H+ [extracellular space] <=> L-aspartate [cytosol] + H+ [cytosol]
   MetaNetX MNXR873

106. beta-glucuronidase reaction product export atorvastatin-acid
   atorvastatin-acid [cytosol] => atorvastatin-acid [extracellular space]

107. Glucuronate transport in via proton symport atorvastatin-acyl-glucuronide / G2
   atorvastatin-acyl-glucuronide / G2 [extracellular space] + H+ [extracellular space] => atorvastatin-acyl-glucuronide / G2 [cytosol] + H+ [cytosol]

108. Glucuronate transport in via proton symport atorvastatin-ether-glucuronide -G1
   atorvastatin-ether-glucuronide -G1 [extracellular space] + H+ [extracellular space] => atorvastatin-ether-glucuronide -G1 [cytosol] + H+ [cytosol]

109. Glucuronate transport in via proton symport atorvastatin-lactone-ether-glucuronide / G3
   atorvastatin-lactone-ether-glucuronide / G3 [extracellular space] + H+ [extracellular space] => atorvastatin-lactone-ether-glucuronide / G3 [cytosol] + H+ [cytosol]

110. beta-glucuronidase reaction product export atorvastatin-lactone
   atorvastatin-lactone [cytosol] => atorvastatin-lactone [extracellular space]

111. Glucuronate transport in via proton symport Bis-(P-Hydroxy-Phenyl)-Pyridyl-2-Methane Glucuronide
   Bis-(P-Hydroxy-Phenyl)-Pyridyl-2-Methane Glucuronide [extracellular space] + H+ [extracellular space] => Bis-(P-Hydroxy-Phenyl)-Pyridyl-2-Methane Glucuronide [cytosol] + H+ [cytosol]

112. beta-glucuronidase reaction product export (Bis-(P-Hydroxyphenyl)-Pyridyl-2-Methane
   (Bis-(P-Hydroxyphenyl)-Pyridyl-2-Methane [cytosol] => (Bis-(P-Hydroxyphenyl)-Pyridyl-2-Methane [extracellular space]

113. Bile acid transport, cholate
   Cholate [extracellular space] + H+ [extracellular space] <=> Cholate [cytosol] + H+ [cytosol]

114. Bile acid transport, chenodeoxycholate
   chenodeoxycholate [extracellular space] + H+ [extracellular space] <=> chenodeoxycholate [cytosol] + H+ [cytosol]

115. beta-glucuronidase reaction product export BILR 355
   BILR 355 [cytosol] => BILR 355 [extracellular space]

116. Glucuronate transport in via proton symport BILR M10
   BILR M10 [extracellular space] + H+ [extracellular space] => BILR M10 [cytosol] + H+ [cytosol]

117. Glucuronate transport in via proton symport BILR M12
   BILR M12 [extracellular space] + H+ [extracellular space] => BILR M12 [cytosol] + H+ [cytosol]

118. beta-glucuronidase reaction product export BILR M14
   BILR M14 [cytosol] => BILR M14 [extracellular space]

119. Glucuronate transport in via proton symport BILR M15
   BILR M15 [extracellular space] + H+ [extracellular space] => BILR M15 [cytosol] + H+ [cytosol]

120. Glucuronate transport in via proton symport BILR M16
   BILR M16 [extracellular space] + H+ [extracellular space] => BILR M16 [cytosol] + H+ [cytosol]

121. beta-glucuronidase reaction product export BILR M7
   BILR M7 [cytosol] => BILR M7 [extracellular space]

122. Glucuronate transport in via proton symport Bosentan Glucuronide
   Bosentan Glucuronide [extracellular space] + H+ [extracellular space] => Bosentan Glucuronide [cytosol] + H+ [cytosol]

123. beta-glucuronidase reaction product export Bosentan
   Bosentan [cytosol] => Bosentan [extracellular space]

124. Biotin uptake via permease (reversible)
   Biotin [extracellular space] <=> Biotin [cytosol]

125. Biotin transport via ABC system
   ATP [cytosol] + Biotin [extracellular space] + H2O [cytosol] => ADP [cytosol] + Biotin [cytosol] + H+ [cytosol] + phosphate [cytosol]
   Genes: 6666666.58915.peg.1689
   MetaNetX MNXR27598

126. n-butylamine transport in via proton symport
   n-butylamine [extracellular space] + H+ [extracellular space] <=> n-butylamine [cytosol] + H+ [cytosol]

127. Glucuronate transport in via proton symport Benzoic Acid Glucuronide
   Benzoic Acid Glucuronide [extracellular space] + H+ [extracellular space] => Benzoic Acid Glucuronide [cytosol] + H+ [cytosol]

128. beta-glucuronidase reaction product export Benzoate
   benzoate [cytosol] => benzoate [extracellular space]

129. Glucuronate transport in via proton symport (in),S-carboxy ibuprofen glucuronide
   S-carboxy ibuprofen glucuronide [extracellular space] + H+ [extracellular space] => S-carboxy ibuprofen glucuronide [cytosol] + H+ [cytosol]

130. beta-glucuronidase reaction product export,S-carboxy ibuprofen
   S-carboxy ibuprofen [cytosol] => S-carboxy ibuprofen [extracellular space]

131. Calcium transport via proton antiport, irreversible
   calcium(2+) [extracellular space] + H+ [cytosol] => calcium(2+) [cytosol] + H+ [extracellular space]
   MetaNetX MNXR1036

132. Glucuronate transport in via proton symport Carbamazepine Glucuronide
   Carbamazepine Glucuronide [extracellular space] + H+ [extracellular space] => Carbamazepine Glucuronide [cytosol] + H+ [cytosol]

133. beta-glucuronidase reaction product export Carbamazepine
   Carbamazepine [cytosol] => Carbamazepine [extracellular space]

134. Cobalamin secretion
   Cob(I)alamin [cytosol] => Cob(I)alamin [extracellular space]

135. cadmium transport out via ABC system, EC 3.6.3.3, 3.6.3.46
   ATP [cytosol] + Cadmium [cytosol] + H2O [cytosol] => ADP [cytosol] + Cadmium [extracellular space] + H+ [cytosol] + phosphate [cytosol]
   Genes: 6666666.58915.peg.822 or 6666666.58915.peg.1398 or 6666666.58915.peg.1254
   MetaNetX MNXR19981

136. cadmium transport out via antiport, reversible
   Cadmium [cytosol] + H+ [extracellular space] + potassium [extracellular space] <=> Cadmium [extracellular space] + H+ [cytosol] + potassium [cytosol]
   Genes: 6666666.58915.peg.193
   MetaNetX MNXR79902

137. potassium transport via uniport reversible (facilitated diffusion)
   potassium [extracellular space] <=> potassium [cytosol]
   MetaNetX MNXR3189

138. potassium proton antiporter irreversible
   H+ [extracellular space] + potassium [cytosol] => H+ [cytosol] + potassium [extracellular space]
   Genes: 6666666.58915.peg.830 or 6666666.58915.peg.831

139. Zinc transport out via antiport
   H+ [extracellular space] + potassium [extracellular space] + Zinc [cytosol] <=> H+ [cytosol] + potassium [cytosol] + Zinc [extracellular space]
   Genes: 6666666.58915.peg.193
   MetaNetX MNXR27629

140. zinc transport via ABC system, EC 3.6.3.5
   ATP [cytosol] + H2O [cytosol] + Zinc [extracellular space] => ADP [cytosol] + H+ [cytosol] + phosphate [cytosol] + Zinc [cytosol]
   Genes: 6666666.58915.peg.783 and (6666666.58915.peg.921 or 6666666.58915.peg.782) and 6666666.58915.peg.784
   MetaNetX MNXR5385

141. Glucuronate transport in via proton symport CD6168 Glucuronide
   CD6168 Glucuronide [extracellular space] + H+ [extracellular space] => CD6168 Glucuronide [cytosol] + H+ [cytosol]

142. beta-glucuronidase reaction product export CD6168
   CD6168 [cytosol] => CD6168 [extracellular space]

143. L-cysteinylglycine transport via ABC system
   ATP [cytosol] + L-cysteinylglycine [extracellular space] + H2O [cytosol] => ADP [cytosol] + L-cysteinylglycine [cytosol] + H+ [cytosol] + phosphate [cytosol]
   Genes: (6666666.58915.peg.1236 or 6666666.58915.peg.595 or 6666666.58915.peg.280) or 6666666.58915.peg.953 or 6666666.58915.peg.240
   MetaNetX MNXR1130

144. Glucuronate transport in via proton symport Chloramphenicol 3-Glucuronide
   Chloramphenicol 3-Glucuronide [extracellular space] + H+ [extracellular space] => Chloramphenicol 3-Glucuronide [cytosol] + H+ [cytosol]

145. Glucuronate transport in via proton symport Carboxycelecoxib Glucuronide
   Carboxycelecoxib Glucuronide [extracellular space] + H+ [extracellular space] => Carboxycelecoxib Glucuronide [cytosol] + H+ [cytosol]

146. beta-glucuronidase reaction product export Carboxycelecoxib
   Carboxycelecoxib [cytosol] => Carboxycelecoxib [extracellular space]

147. Glucuronate transport in via proton symport Celecoxib Glucuronide
   Celecoxib Glucuronide [extracellular space] + H+ [extracellular space] => Celecoxib Glucuronide [cytosol] + H+ [cytosol]

148. beta-glucuronidase reaction product export Celecoxib
   Celecoxib [cytosol] => Celecoxib [extracellular space]

149. beta-glucuronidase reaction product export Clopidogrel Carboxylic Acid
   Clopidogrel Carboxylic Acid [cytosol] => Clopidogrel Carboxylic Acid [extracellular space]

150. Glucuronate transport in via proton symport Clopidogrel Acyl-Beta-D-Glucuronide
   Clopidogrel Acyl-Beta-D-Glucuronide [extracellular space] + H+ [extracellular space] => Clopidogrel Acyl-Beta-D-Glucuronide [cytosol] + H+ [cytosol]

151. CO2 Transporter via Diffusion
   CO2 [extracellular space] <=> CO2 [cytosol]
   MetaNetX MNXR96810

152. cobalt transport in/out via permease (no H+)
   Co2+ [cytosol] <=> Co2+ [extracellular space]
   Genes: 6666666.58915.peg.353
   MetaNetX MNXR82021

153. beta-glucuronidase reaction product export cerivastatin-M1
   cerivastatin-M1 [cytosol] => cerivastatin-M1 [extracellular space]

154. beta-glucuronidase reaction product export cerivastatin-M23
   cerivastatin-M23 [cytosol] => cerivastatin-M23 [extracellular space]

155. Glucuronate transport in via proton symport cerivastatin-M1-glucuronide
   cerivastatin-M1-glucuronide [extracellular space] + H+ [extracellular space] => cerivastatin-M1-glucuronide [cytosol] + H+ [cytosol]

156. Glucuronate transport in via proton symport cerivastatin-M23-glucuronide
   cerivastatin-M23-glucuronide [extracellular space] + H+ [extracellular space] => cerivastatin-M23-glucuronide [cytosol] + H+ [cytosol]

157. L-cysteine reversible transport via proton symport
   L-cysteine [extracellular space] + H+ [extracellular space] <=> L-cysteine [cytosol] + H+ [cytosol]

158. Glucuronate transport in via proton symport Deaminated Amiodarone Glucuronide (M14)
   Deaminated Amiodarone Glucuronide (M14) [extracellular space] + H+ [extracellular space] => Deaminated Amiodarone Glucuronide (M14) [cytosol] + H+ [cytosol]

159. beta-glucuronidase reaction product export Deaminated Amiodarone (M5)
   Deaminated Amiodarone (M5) [cytosol] => Deaminated Amiodarone (M5) [extracellular space]

160. Deoxycholate exporter
   deoxycholic acid [cytosol] + H+ [cytosol] <=> deoxycholic acid [extracellular space] + H+ [extracellular space]

161. Glucuronate transport in via proton symport Diclofenac Acyl Glucuronide
   Diclofenac Acyl Glucuronide [extracellular space] + H+ [extracellular space] => Diclofenac Acyl Glucuronide [cytosol] + H+ [cytosol]

162. beta-glucuronidase reaction product export Diclofenac
   Diclofenac [cytosol] => Diclofenac [extracellular space]

163. Glucuronate transport in via proton symport Di-N-Desethylamiodarone Glucuronide Conjugate (DDEA_Glc)
   Di-N-Desethylamiodarone Glucuronide Conjugate (DDEA_Glc) [extracellular space] + H+ [extracellular space] => Di-N-Desethylamiodarone Glucuronide Conjugate (DDEA_Glc) [cytosol] + H+ [cytosol]